One subsystem of KBase model GCF_000214435.1, a genome-scale metabolic model of Desulfotomaculum nigrificans CO-1-SRB: 6 reactions and 6 genes.
The model file names no subsystems; reactions are grouped by the subsystem or pathway that their identifiers have in BiGG, VMH, KEGG or MetaCyc, so a group may be only a fragment of its pathway.

- ATP + Toxopyrimidine <-> ADP + H+ + 4-Amino-5-phosphomethyl-2-methylpyrimidine in the cytosol. ATP:4-amino-5-hydroxymethyl-2-methylpyrimidine 5-phosphotransferase (EC 2.7.1.49), encoded by DESCA_RS10090.
- ATP + H+ + 4-Amino-5-phosphomethyl-2-methylpyrimidine <-> ADP + 4-Amino-2-methyl-5-diphosphomethylpyrimidine in the cytosol. ATP:4-amino-2-methyl-5-phosphomethylpyrimidine phosphotransferase (EC 2.7.4.7), encoded by DESCA_RS10090.
- 4-Methyl-5--2-phosphoethyl-thiazole + 4-Amino-2-methyl-5-diphosphomethylpyrimidine <-> PPi + Thiamine phosphate in the cytosol. 2-methyl-4-amino-5-hydroxymethylpyrimidine-diphosphate:4-methyl-5-(2-phosphoethyl)-thiazole 2-methyl-4-aminopyridine-5-methenyltransferase (EC 2.5.1.3), encoded by DESCA_RS06325 and DESCA_RS02470.
- ATP + H+ + Thiamine phosphate <-> ADP + TPP in the cytosol. ATP:thiamin-phosphate phosphotransferase (EC 2.7.4.16), encoded by DESCA_RS02485.
- Pyruvate + H+ + Glyceraldehyde3-phosphate -> CO2 + 1-deoxy-D-xylulose5-phosphate in the cytosol. 1-Deoxy-D-xylulose-5-phosphate pyruvate-lyase (carboxylating) (EC 2.2.1.7), encoded by DESCA_RS10830.
- ATP + 4-Methyl-5--2-hydroxyethyl-thiazole <-> ADP + H+ + 4-Methyl-5--2-phosphoethyl-thiazole in the cytosol. ATP:4-methyl-5-(2-hydroxyethyl)-thiazole 2-phosphotransferase (EC 2.7.1.50), encoded by DESCA_RS04300.

Subsystem: Thiamine metabolism